One subsystem of 1206730.4 (emmamglass/ProbioticsAndWomensHealth), a genome-scale metabolic model of Nocardia higoensis NBRC 100133: 3 reactions and 62 genes.
The model file names no subsystems; reactions are grouped by the subsystem or pathway that their identifiers have in BiGG, VMH, KEGG or MetaCyc, so a group may be only a fragment of its pathway.
The model names genes by KEGG entries, such as nfr:ERS450000_04541. These are probably homologs, not this organism's own genes.

1. Acyl-Coa Oxidase, EC 1.3.3.6
   Myristoyl-CoA + O2 → H2O2 + (2E)-Tetradecenoyl-CoA  (cytosol)
   Genes: nfr:ERS450000_04541 or nfa:NFA_22380 or nod:FOH10_16085 or gru:GCWB2_06285 or cub:BJK06_16060 or gor:KTR9_2786 or rhf:EUB48_08785 or roa:Pd630_LPD06038 or rpc:RPC_2197 or nfr:ERS450000_01619 or rpa:RPA1710 or bic:LMTR13_05485 or cdo:CDOO_09020 or nca:Noca_4130 or fal:FRAAL2621 or boz:DBV39_08730 or nfa:NFA_4420 or bsd:BLASA_4879 or eke:EK0264_09235 or rpa:RPA4798 or sbf:JCM31447_01240 or nfa:NFA_22680 or rha:RHA1_ro10306 or noz:DMB37_38085 or hla:Hlac_1318 or gor:KTR9_0548 or fre:Franean1_4497 or rpe:RPE_3823 or nah:F5544_20640 or actw:F7P10_09485 or hsl:OE_2710F or msm:MSMEG_2878 or mxe:MYXE_10820 or nno:NONO_c50960 or bxe:Bxe_C0702 or rpt:Rpal_1908 or nfa:NFA_700 or mtuc:J113_21320 or psee:FRP1_20730 or gta:BCM27_19030 or reh:H16_B0722 or mmae:MMARE11_37890 or rpa:RPA1709 or psey:GU243_03785 or nfa:NFA_25560 or nno:NONO_c43110 or nfr:ERS450000_05563 or rme:Rmet_4575 or mmc:Mmcs_1503 or sand:H3309_14440 or rpa:RPA4799 or nfr:ERS450000_05438 or rca:Rcas_1889

2. Acyl-Coa Oxidase, EC 1.3.3.6
   O2 + Palmitoyl-CoA → H2O2 + (2E)-Hexadecenoyl-CoA  (cytosol)
   Genes: nfr:ERS450000_04541 or nfa:NFA_22380 or nod:FOH10_16085 or gru:GCWB2_06285 or cub:BJK06_16060 or gor:KTR9_2786 or rhf:EUB48_08785 or roa:Pd630_LPD06038 or rpc:RPC_2197 or nfr:ERS450000_01619 or rpa:RPA1710 or bic:LMTR13_05485 or cdo:CDOO_09020 or nca:Noca_4130 or fal:FRAAL2621 or boz:DBV39_08730 or nfa:NFA_4420 or bsd:BLASA_4879 or eke:EK0264_09235 or rpa:RPA4798 or sbf:JCM31447_01240 or nfa:NFA_22680 or rha:RHA1_ro10306 or noz:DMB37_38085 or hla:Hlac_1318 or gor:KTR9_0548 or fre:Franean1_4497 or rpe:RPE_3823 or nah:F5544_20640 or actw:F7P10_09485 or hsl:OE_2710F or msm:MSMEG_2878 or mxe:MYXE_10820 or nno:NONO_c50960 or bxe:Bxe_C0702 or rpt:Rpal_1908 or nfa:NFA_700 or mtuc:J113_21320 or psee:FRP1_20730 or gta:BCM27_19030 or reh:H16_B0722 or mmae:MMARE11_37890 or rpa:RPA1709 or psey:GU243_03785 or nfa:NFA_25560 or nno:NONO_c43110 or nfr:ERS450000_05563 or rme:Rmet_4575 or mmc:Mmcs_1503 or sand:H3309_14440 or rpa:RPA4799 or nfr:ERS450000_05438 or rca:Rcas_1889

3. Acyl-Coa Oxidase, EC 1.3.3.6
   Hexanoyl-CoA + O2 → H2O2 + (2E)-Hexenoyl-CoA  (cytosol)
   Genes: nfr:ERS450000_04541 or nfa:NFA_22380 or nod:FOH10_16085 or gru:GCWB2_06285 or cub:BJK06_16060 or gor:KTR9_2786 or bmb:BruAb1_1314 or rhf:EUB48_08785 or roa:Pd630_LPD06038 or rpc:RPC_2197 or nfr:ERS450000_01619 or rpa:RPA1710 or bic:LMTR13_05485 or cdo:CDOO_09020 or chy:CHY_1350 or nca:Noca_4130 or fal:FRAAL2621 or boz:DBV39_08730 or ctc:CTC_01387 or nfa:NFA_4420 or bsd:BLASA_4879 or eke:EK0264_09235 or rpa:RPA4798 or vig:BKP57_08405 or sbf:JCM31447_01240 or nfa:NFA_22680 or rha:RHA1_ro10306 or noz:DMB37_38085 or hla:Hlac_1318 or gor:KTR9_0548 or fre:Franean1_4497 or rpe:RPE_3823 or nah:F5544_20640 or actw:F7P10_09485 or hsl:OE_2710F or msm:MSMEG_2878 or mxe:MYXE_10820 or nno:NONO_c50960 or bxe:Bxe_C0702 or rpt:Rpal_1908 or nfa:NFA_700 or mtuc:J113_21320 or psee:FRP1_20730 or gta:BCM27_19030 or sdx:C4B68_32055 or tfr:BR63_10740 or reh:H16_B0722 or mmae:MMARE11_37890 or rpa:RPA1709 or psey:GU243_03785 or thep:DYI95_006245 or nfa:NFA_25560 or reh:H16_B0752 or nno:NONO_c43110 or nfr:ERS450000_05563 or gps:C427_1949 or rme:Rmet_4575 or mmc:Mmcs_1503 or sand:H3309_14440 or rpa:RPA4799 or nfr:ERS450000_05438 or rca:Rcas_1889

Subsystem: fatty acid beta-oxidation II (peroxisome)